One subsystem of iEco1288_CFT073 (cslavenc/allofbiologyateth), a genome-scale metabolic model of an organism or community that the file does not name: 6 reactions and 8 genes.

1. Glycolaldehyde dehydrogenase, EC 1.2.1.21
   H2O + Glycolaldehyde + NAD+ -> 2 H+ + NADH + Glycolate  (cytosol)
   Genes: c1842

2. formyltetrahydrofolate deformylase, EC 3.5.1.10
   10-Formyltetrahydrofolate + H2O -> Formate + H+ + 5,6,7,8-Tetrahydrofolate  (cytosol)
   Genes: c1696

3. Glycine Cleavage System
   Glycine + 5,6,7,8-Tetrahydrofolate + NAD+ -> 5,10-Methylenetetrahydrofolate + CO2 + Ammonium + NADH  (cytosol)
   Genes: c0145 and c3483 and c3484 and c3485

4. methylenetetrahydrofolate dehydrogenase (NADP), EC 1.5.1.5
   5,10-Methylenetetrahydrofolate + NADP+ <-> NADPH + 5,10-Methenyltetrahydrofolate  (cytosol)
   Genes: c0645

5. methenyltetrahydrofolate cyclohydrolase, EC 3.5.4.9
   5,10-Methenyltetrahydrofolate + H2O <-> H+ + 10-Formyltetrahydrofolate  (cytosol)
   Genes: c0645

6. 5,10-methylenetetrahydrofolate reductase (NADH)
   NADH + 2 H+ + 5,10-Methylenetetrahydrofolate -> NAD+ + 5-Methyltetrahydrofolate  (cytosol)
   Genes: c4899

Subsystem: Folate Metabolism